Lactobacillus gastricus DSM 16045 (Tjmoutinho/Lactobacillus): Primary bile acid biosynthesis
Organism: Limosilactobacillus gastricus DSM 16045
8 reactions and 5 genes.
The model file names no subsystems; reactions are grouped by the subsystem or pathway that their identifiers have in BiGG, VMH, KEGG or MetaCyc, so a group may be only a fragment of its pathway.

1. chenodeoxycholoyltaurine amidohydrolase, EC 3.5.1.24, 3.5.1.74
   H2O + Taurochenodeoxycholate <=> Taurine + Chenodiol  (cytosol)
   Genes: 1423749_._3_._peg_._254 or 1423749_._3_._peg_._868

2. Taurocholate amidohydrolase, EC 3.5.1.24
   H2O + Taurocholate <=> Taurine + Cholate  (cytosol)
   Genes: 1423749_._3_._peg_._254 or 1423749_._3_._peg_._868

3. Glycocholate amidohydrolase, EC 3.5.1.24
   H2O + Glycocholate <=> Glycine + Cholate  (cytosol)
   Genes: 1423749_._3_._peg_._254 or 1423749_._3_._peg_._868

4. Glycochenodeoxycholate amidohydrolase, EC 3.5.1.24
   H2O + Glycochenodeoxycholate <=> Glycine + Chenodiol  (cytosol)
   Genes: 1423749_._3_._peg_._254 or 1423749_._3_._peg_._868

5. 3alpha,7alpha,12alpha-trihydroxy-5beta-cholanoyl-CoA:propanoyl-CoA C-acyltransferase, EC 2.3.1.176
   Propionyl-CoA + Choloyl-CoA <=> CoA + 3alpha,7alpha,12alpha-Trihydroxy-5beta-24-oxocholestanoyl-CoA  (cytosol)
   Genes: 1423749_._3_._peg_._278 or 1423749_._3_._peg_._504

6. 3alpha,7alpha,12alpha,24-tetrahydroxy-5beta-cholestanoyl-CoA:NAD+ oxidoreductase, EC 1.1.1.35
   NAD + 3alpha,7alpha,12alpha,24-Tetrahydroxy-5beta-cholestanoyl-CoA <=> NADH + H+ + 3alpha,7alpha,12alpha-Trihydroxy-5beta-24-oxocholestanoyl-CoA  (cytosol)
   Genes: 1423749_._3_._peg_._733

7. 3alpha,7alpha,24-trihydroxy-5beta-cholestanoyl-CoA:NAD+ oxidoreductase, EC 1.1.1.35
   NAD + 3alpha,7alpha,24-Trihydroxy-5beta-cholestanoyl-CoA <=> NADH + H+ + 3alpha,7alpha-Dihydroxy-5beta-24-oxocholestanoyl-CoA  (cytosol)
   Genes: 1423749_._3_._peg_._733

8. Propanoyl-CoA:acetyl-CoA C-acyltransferase, EC 2.3.1.176
   Propionyl-CoA + Chenodeoxycholoyl-CoA <=> CoA + 3alpha,7alpha-Dihydroxy-5beta-24-oxocholestanoyl-CoA  (cytosol)
   Genes: 1423749_._3_._peg_._278 or 1423749_._3_._peg_._504